Galactose metabolism in Gardnerella vaginalis
Subsystem of 2702.151 (emmamglass/Gardnerella_Pangenome), a genome-scale metabolic model of Gardnerella vaginalis. It holds 5 reactions and 7 genes.
The model file names no subsystems; reactions are grouped by the subsystem or pathway that their identifiers have in BiGG, VMH, KEGG or MetaCyc, so a group may be only a fragment of its pathway.
The model names genes by KEGG entries, such as gwc:GWCH70_0704. These are probably homologs, not this organism's own genes.

reaction | equation | compartment | EC | gene rule | PMID
rxn33488_c: Sucrose Alpha-Glucohydrolase | Sucrose + H2O <-> D-Fructose + ALPHA-D-GLUCOSE | cytosol | 3.2.1.10, 3.2.1.20, 3.2.1.26 | gwc:GWCH70_0704 or gva:HMPREF0424_1332 | -
rxn35560_c: Lactose galactohydrolase | beta-Lactose + H2O <-> beta D-Galactose + ALPHA-D-GLUCOSE | cytosol | 3.2.1.108 | bbf:BBB_0459 | -
rxn07043_c: Galactan Galactohydrolase | H2O -> beta D-Galactose | cytosol | 3.2.1.145, 3.2.1.23 | bbf:BBB_0459 or arh:AHiyo8_44430 | -
rxn38829_c: 4-epimerase | UDP-glucose <-> UDP-galactose | cytosol | 5.1.3.2 | gva:HMPREF0424_1119 | -
rxn00358_c: UDP-D-galactopyranose furanomutase | UDP-galactose <-> UDP-D-galacto-1,4-furanose | cytosol | 5.4.99.9 | gva:HMPREF0424_1179 or lacy:A4V08_23345 | -

Genes: gwc:GWCH70_0704, gva:HMPREF0424_1332, gva:HMPREF0424_1179, lacy:A4V08_23345, bbf:BBB_0459, arh:AHiyo8_44430, gva:HMPREF0424_1119